bin9.mdl (vicru93/Community-scale-metabolic-modelling-in-AD): Alternate Carbon Metabolism
Organism: an organism or community that the file does not name
8 reactions and 27 genes.
The model file names no subsystems; reactions are grouped by the subsystem or pathway that their identifiers have in BiGG, VMH, KEGG or MetaCyc, so a group may be only a fragment of its pathway.

reaction | equation | compartment | EC | gene rule | PMID
rxn00816_c0: Lactose galactohydrolase | H2O + LACT <=> D-Glucose + Galactose | cytosol | 3.2.1.23, 3.2.1.108 | bin9_IDBA_re-assembly_contigs.fa_assembly.RAST.CDS.421_mRNA and bin9_IDBA_re-assembly_contigs.fa_assembly.RAST.CDS.1993_mRNA and bin9_IDBA_re-assembly_contigs.fa_assembly.RAST.CDS.421 and bin9_IDBA_re-assembly_contigs.fa_assembly.RAST.CDS.1993 and bin9_IDBA_re-assembly_contigs.fa_assembly.RAST.CDS.837 and bin9_IDBA_re-assembly_contigs.fa_assembly.RAST.CDS.1589_mRNA and bin9_IDBA_re-assembly_contigs.fa_assembly.RAST.CDS.1589 and bin9_IDBA_re-assembly_contigs.fa_assembly.RAST.CDS.822 and bin9_IDBA_re-assembly_contigs.fa_assembly.RAST.CDS.837_mRNA and bin9_IDBA_re-assembly_contigs.fa_assembly.RAST.CDS.1755_mRNA and bin9_IDBA_re-assembly_contigs.fa_assembly.RAST.CDS.1736 and bin9_IDBA_re-assembly_contigs.fa_assembly.RAST.CDS.1736_mRNA and bin9_IDBA_re-assembly_contigs.fa_assembly.RAST.CDS.1755 and bin9_IDBA_re-assembly_contigs.fa_assembly.RAST.CDS.822_mRNA | -
rxn00223_c0: D-glucose aldose-ketose-isomerase | D-Glucose <=> D-Fructose | cytosol | 5.3.1.5 | bin9_IDBA_re-assembly_contigs.fa_assembly.RAST.CDS.2216 | -
rxn08129_c0: Amylomaltase (maltohexaose) | Maltose + Maltohexaose <=> D-Glucose + Maltoheptaose | cytosol | 2.4.1.25 | bin9_IDBA_re-assembly_contigs.fa_assembly.RAST.CDS.1762 and bin9_IDBA_re-assembly_contigs.fa_assembly.RAST.CDS.1762_mRNA | -
rxn08025_c0: Arbutin 6-phosphate glucohydrolase | H2O + Arbutin-6P <=> D-glucose-6-phosphate + Quinol | cytosol | 3.2.1.86 | bin9_IDBA_re-assembly_contigs.fa_assembly.RAST.CDS.1832_mRNA and bin9_IDBA_re-assembly_contigs.fa_assembly.RAST.CDS.1832 | -
rxn00559_c0: D-mannose-6-phosphate aldose-ketose-isomerase | D-mannose-6-phosphate <=> D-fructose-6-phosphate | cytosol | 5.3.1.8 | bin9_IDBA_re-assembly_contigs.fa_assembly.RAST.CDS.104_mRNA and bin9_IDBA_re-assembly_contigs.fa_assembly.RAST.CDS.38_mRNA and bin9_IDBA_re-assembly_contigs.fa_assembly.RAST.CDS.38 and bin9_IDBA_re-assembly_contigs.fa_assembly.RAST.CDS.104 | -
rxn00743_c0: Glycerone phosphate phosphohydrolase (alkaline optimum) | H2O + Glycerone-phosphate => Phosphate + Glycerone | cytosol | 3.1.3.2, 3.1.3.1 | bin9_IDBA_re-assembly_contigs.fa_assembly.RAST.CDS.1474 and bin9_IDBA_re-assembly_contigs.fa_assembly.RAST.CDS.1474_mRNA | -
rxn08942_c0: Maltodextrin phosphorylase (maltohexaose) | Phosphate + Maltohexaose <=> Glucose-1-phosphate + Maltopentaose | cytosol | - | bin9_IDBA_re-assembly_contigs.fa_assembly.RAST.CDS.1377 and bin9_IDBA_re-assembly_contigs.fa_assembly.RAST.CDS.1377_mRNA | -
rxn08941_c0: Maltodextrin phosphorylase (maltopentaose) | Phosphate + Maltopentaose <=> Glucose-1-phosphate + Maltotetraose | cytosol | - | bin9_IDBA_re-assembly_contigs.fa_assembly.RAST.CDS.1377 and bin9_IDBA_re-assembly_contigs.fa_assembly.RAST.CDS.1377_mRNA | -